Chloroalkane and chloroalkene degradation in Rhodococcus sp. (strain RHA1)
Subsystem of Path2Models BMID000000140362, a genome-scale metabolic model of Rhodococcus sp. (strain RHA1). It holds 11 reactions and 106 genes.
The model assigns no subsystems; reactions are grouped by the KEGG pathway of their KEGG reaction, so a group may be only a fragment of its pathway. Arrows are two-way because the pipeline did not curate directions.

- H2O + trans-3-Chloroallyl aldehyde ⇌ 2 H(+) + 3-chloroacrylate in the intracellular. R05237 (EC 1.2.1.3), encoded by RHA1_ro00340 or RHA1_ro00395 or RHA1_ro00646 or RHA1_ro02498 or RHA1_ro03066 or RHA1_ro03974 or RHA1_ro04375 or RHA1_ro04663 or RHA1_ro05244 or RHA1_ro06081 or RHA1_ro06111 or RHA1_ro06275 or RHA1_ro06678 or RHA1_ro07077 or RHA1_ro08090 or RHA1_ro08917 or RHA1_ro10302 or RHA1_ro11056.
- H2O + cis-3-Chloroallyl aldehyde ⇌ 2 H(+) + cis-3-Chloroacrylic acid in the intracellular. R05238 (EC 1.2.1.3), encoded by RHA1_ro00340 or RHA1_ro00395 or RHA1_ro00646 or RHA1_ro02498 or RHA1_ro03066 or RHA1_ro03974 or RHA1_ro04375 or RHA1_ro04663 or RHA1_ro05244 or RHA1_ro06081 or RHA1_ro06111 or RHA1_ro06275 or RHA1_ro06678 or RHA1_ro07077 or RHA1_ro08090 or RHA1_ro08917 or RHA1_ro10302 or RHA1_ro11056.
- 2 H2O + trichloroacetate ⇌ 4 H(+) + oxalate(2-) + 3 Cl(-) in the intracellular. R09157 (EC 3.8.1.-), encoded by RHA1_ro08802.
- H(+) + glycolate + Cl(-) ⇌ chloroacetate + H2O in the intracellular. Chloroacetic acid halidohydrolase (EC 3.8.1.10, 3.8.1.2, 3.8.1.3, 3.8.1.9), encoded by RHA1_ro00230 or MetaCyc_GJJ1_8081_MONOMER or MetaCyc_GJJ1_230_MONOMER.
- 2 H(+) + NADH(2-) + chloroacetate ⇌ chloroacetaldehyde + H2O + NAD(+) in the intracellular. Chloroacetaldehyde:NAD+ oxidoreductase (EC 1.2.1.-, 1.2.1.3), encoded by RHA1_ro00340 or RHA1_ro00395 or RHA1_ro00646 or RHA1_ro02498 or RHA1_ro03066 or RHA1_ro03974 or RHA1_ro04375 or RHA1_ro04663 or RHA1_ro05244 or RHA1_ro06081 or RHA1_ro06111 or RHA1_ro06275 or RHA1_ro06678 or RHA1_ro07077 or RHA1_ro08090 or RHA1_ro08917 or RHA1_ro10302 or RHA1_ro11056.
- H(+) + NADH(2-) + acetyl-CoA(4-) ⇌ CoA + oxirane + NAD(+) in the intracellular. R05351 (EC 1.1.1.-), encoded by RHA1_ro00569 or RHA1_ro01651 or RHA1_ro01856 or RHA1_ro02132 or RHA1_ro02614 or RHA1_ro02639 or RHA1_ro02667 or RHA1_ro02698 or RHA1_ro03080 or RHA1_ro03094 or RHA1_ro03281 or RHA1_ro03927 or RHA1_ro04157 or RHA1_ro04756 or RHA1_ro05088 or RHA1_ro05124 or RHA1_ro05147 or RHA1_ro05393 or RHA1_ro05403 or RHA1_ro05563 or RHA1_ro05664 or RHA1_ro05715 or RHA1_ro05791 or RHA1_ro05810 or RHA1_ro05831 or RHA1_ro05832 or RHA1_ro06007 or RHA1_ro06075 or RHA1_ro08512 or RHA1_ro08630 or RHA1_ro08983 or RHA1_ro09007 or RHA1_ro09032 or RHA1_ro09038 or RHA1_ro09067 or RHA1_ro09079 or RHA1_ro10131 or RHA1_ro10179 or RHA1_ro10265 or RHA1_ro10267 or RHA1_ro10293 or RHA1_ro10298 or RHA1_ro10358 or RHA1_ro11028.
- H(+) + NADH(2-) + trans-3-Chloroallyl aldehyde ⇌ 3-chloroprop-2-en-1-ol + NAD(+) in the intracellular. trans-3-Chloro-2-propene-1-ol:NAD+ oxidoreductase (EC 1.1.1.1), encoded by RHA1_ro00325 or RHA1_ro00447 or RHA1_ro00525 or RHA1_ro01205 or RHA1_ro02150 or RHA1_ro02497 or RHA1_ro02684 or RHA1_ro02832 or RHA1_ro04547 or RHA1_ro04757 or RHA1_ro05321 or RHA1_ro06735 or RHA1_ro08443 or RHA1_ro08635 or RHA1_ro08965 or RHA1_ro11170.
- H(+) + NADH(2-) + cis-3-Chloroallyl aldehyde ⇌ cis-3-chloroprop-2-en-1-ol + NAD(+) in the intracellular. cis-3-chloro-2-propene-1-ol:NAD+ oxidoreductase (EC 1.1.1.1), encoded by RHA1_ro00325 or RHA1_ro00447 or RHA1_ro00525 or RHA1_ro01205 or RHA1_ro02150 or RHA1_ro02497 or RHA1_ro02684 or RHA1_ro02832 or RHA1_ro04547 or RHA1_ro04757 or RHA1_ro05321 or RHA1_ro06735 or RHA1_ro08443 or RHA1_ro08635 or RHA1_ro08965 or RHA1_ro11170.
- 4 H(+) + 3 Cl(-) + glyoxylate + NAD(+) ⇌ H(+) + NADH(2-) + trichloroethene + H2O + dioxygen in the intracellular. toluene dioxygenase (EC 1.14.12.11), encoded by RHA1_ro01812 or RHA1_ro01813 or RHA1_ro02383 or RHA1_ro02509 or RHA1_ro02537 or RHA1_ro04374 or RHA1_ro06050 or RHA1_ro08057 or RHA1_ro08058 or RHA1_ro08162 or RHA1_ro08163 or RHA1_ro08179 or RHA1_ro08637 or RHA1_ro08986 or RHA1_ro10125 or RHA1_ro10145 or RHA1_ro10196 or RHA1_ro10212 or RHA1_ro10213 or RHA1_ro11067.
- 5 H(+) + 2 formate + 3 Cl(-) + NAD(+) ⇌ H(+) + NADH(2-) + trichloroethene + 2 H2O + dioxygen in the intracellular. toluene dioxygenase (EC 1.14.12.11), encoded by RHA1_ro01812 or RHA1_ro01813 or RHA1_ro02383 or RHA1_ro02509 or RHA1_ro02537 or RHA1_ro04374 or RHA1_ro06050 or RHA1_ro08057 or RHA1_ro08058 or RHA1_ro08162 or RHA1_ro08163 or RHA1_ro08179 or RHA1_ro08637 or RHA1_ro08986 or RHA1_ro10125 or RHA1_ro10145 or RHA1_ro10196 or RHA1_ro10212 or RHA1_ro10213 or RHA1_ro11067.
- H2O + 1,2-dichloroethane ⇌ H(+) + 2-chloroethanol + Cl(-) in the intracellular. 1,2-Dichloroethane halidohydrolase (EC 3.8.1.5), encoded by MetaCyc_GJJ1_2603_MONOMER or MetaCyc_GJJ1_1410_MONOMER or MetaCyc_GJJ1_2877_MONOMER or MetaCyc_GJJ1_5161_MONOMER.